Pathway: Biosynthesis of secondary metabolites - Streptococcus pyogenes MGAS9429 (serotype M12)
KEGG pathway spk01110
Organism: Streptococcus pyogenes MGAS9429 (serotype M12) (Prokaryotes > Bacteria > Bacilli > Streptococcus)
Projected from a reference pathway through KEGG orthologs, so not all of it need apply to this organism.
Class: Pathway map

## Shikimate pathway, phosphoenolpyruvate + erythrose-4P => chorismate (module M00022, complete in this genome)
1) Phosphoenolpyruvate + D-Erythrose 4-phosphate <=> 2-Dehydro-3-deoxy-D-arabino-heptonate 7-phosphate. Phosphoenolpyruvate + D-Erythrose 4-phosphate + H2O <=> 2-Dehydro-3-deoxy-D-arabino-heptonate 7-phosphate + Orthophosphate (R01826, EC 2.5.1.54). Catalysed by 3-deoxy-7-phosphoheptulonate synthase: MGAS9429_Spy1291.
2) 2-Dehydro-3-deoxy-D-arabino-heptonate 7-phosphate <=> 3-Dehydroquinate. 2-Dehydro-3-deoxy-D-arabino-heptonate 7-phosphate <=> 3-Dehydroquinate + Orthophosphate (R03083, EC 4.2.3.4). Catalysed by 3-dehydroquinate synthase: aroB (MGAS9429_Spy1292).
3) 3-Dehydroquinate <=> 3-Dehydroshikimate. 3-Dehydroquinate <=> 3-Dehydroshikimate + H2O (R03084, EC 4.2.1.10). Catalysed by 3-dehydroquinate dehydratase I: aroD (MGAS9429_Spy0679).
4) 3-Dehydroshikimate <=> Shikimate. Shikimate + NADP+ <=> 3-Dehydroshikimate + NADPH + H+ (R02413, EC 1.1.1.25). Catalysed by shikimate dehydrogenase: aroE2 (MGAS9429_Spy0440).
5) Shikimate <=> Shikimate 3-phosphate. ATP + Shikimate <=> ADP + Shikimate 3-phosphate (R02412, EC 2.7.1.71). Catalysed by shikimate kinase: aroK (MGAS9429_Spy1144).
6) Shikimate 3-phosphate <=> 5-O-(1-Carboxyvinyl)-3-phosphoshikimate. Phosphoenolpyruvate + Shikimate 3-phosphate <=> Orthophosphate + 5-O-(1-Carboxyvinyl)-3-phosphoshikimate (R03460, EC 2.5.1.19). Catalysed by 3-phosphoshikimate 1-carboxyvinyltransferase: MGAS9429_Spy1145.
7) 5-O-(1-Carboxyvinyl)-3-phosphoshikimate <=> Chorismate. 5-O-(1-Carboxyvinyl)-3-phosphoshikimate <=> Chorismate + Orthophosphate (R01714, EC 4.2.3.5). Catalysed by chorismate synthase: aroF (MGAS9429_Spy0680).

## dTDP-L-Rha biosynthesis, Glc-1P => dTDP-L-Rha (module M00793, complete in this genome)
1) D-Glucose 1-phosphate <=> dTDP-glucose. dTTP + D-Glucose 1-phosphate <=> Diphosphate + dTDP-glucose (R02328, EC 2.7.7.24). Catalysed by glucose-1-phosphate thymidylyltransferase: cpsFO (MGAS9429_Spy0792).
2) dTDP-glucose <=> dTDP-4-oxo-6-deoxy-D-glucose. dTDP-glucose <=> dTDP-4-oxo-6-deoxy-D-glucose + H2O (R06513, EC 4.2.1.46). Catalysed by dTDP-glucose 4,6-dehydratase: cpsFQ (MGAS9429_Spy0794).
3) dTDP-4-oxo-6-deoxy-D-glucose <=> dTDP-4-dehydro-beta-L-rhamnose (R06514, EC 5.1.3.13). Catalysed by dTDP-4-dehydrorhamnose 3,5-epimerase: cpsFP (MGAS9429_Spy0793).
4) dTDP-4-dehydro-beta-L-rhamnose <=> dTDP-L-rhamnose. dTDP-L-rhamnose + NADP+ <=> dTDP-4-dehydro-beta-L-rhamnose + NADPH + H+ (R02777, EC 1.1.1.133). Catalysed by dTDP-4-dehydrorhamnose reductase: rmlD (MGAS9429_Spy0656).

## C10-C20 isoprenoid biosynthesis, bacteria (module M00364, complete in this genome)
1) Dimethylallyl diphosphate + Isopentenyl diphosphate <=> Geranyl diphosphate. Dimethylallyl diphosphate + Isopentenyl diphosphate <=> Diphosphate + Geranyl diphosphate (R01658, EC 2.5.1.1). Catalysed by geranylgeranyl diphosphate synthase, type II: fps (MGAS9429_Spy1225).
2) Geranyl diphosphate + Isopentenyl diphosphate <=> trans,trans-Farnesyl diphosphate. Geranyl diphosphate + Isopentenyl diphosphate <=> Diphosphate + trans,trans-Farnesyl diphosphate (R02003, EC 2.5.1.10). Catalysed by geranylgeranyl diphosphate synthase, type II: fps.
3) trans,trans-Farnesyl diphosphate + Isopentenyl diphosphate <=> Geranylgeranyl diphosphate. trans,trans-Farnesyl diphosphate + Isopentenyl diphosphate <=> Diphosphate + Geranylgeranyl diphosphate (R02061, EC 2.5.1.29). Catalysed by geranylgeranyl diphosphate synthase, type II: fps.

## Cysteine biosynthesis, serine => cysteine (module M00021, complete in this genome)
1) L-Serine <=> O-Acetyl-L-serine. L-Serine + Acetyl-CoA <=> O-Acetyl-L-serine + CoA (R00586, EC 2.3.1.30). Catalysed by serine O-acetyltransferase: cysE (MGAS9429_Spy1659).
2) O-Acetyl-L-serine + Hydrogen sulfide <=> L-Cysteine. O-Acetyl-L-serine + Hydrogen sulfide <=> L-Cysteine + Acetate (R00897, EC 2.5.1.47). Catalysed by cysteine synthase: cysM (MGAS9429_Spy1324).

## C5 isoprenoid biosynthesis, mevalonate pathway (module M00095, partly present)
1) Acetyl-CoA <=> Acetoacetyl-CoA. 2 Acetyl-CoA <=> CoA + Acetoacetyl-CoA (R00238, EC 2.3.1.9). Catalysed by acetyl-CoA C-acetyltransferase: MGAS9429_Spy0121, MGAS9429_Spy0431, atoB (MGAS9429_Spy1339).
2) Acetoacetyl-CoA + Acetyl-CoA <=> (S)-3-Hydroxy-3-methylglutaryl-CoA. (S)-3-Hydroxy-3-methylglutaryl-CoA + CoA <=> Acetyl-CoA + H2O + Acetoacetyl-CoA (R01978, EC 2.3.3.10). Catalysed by hydroxymethylglutaryl-CoA synthase: mvaS1 (MGAS9429_Spy0743).
3) (S)-3-Hydroxy-3-methylglutaryl-CoA <=> (R)-Mevalonate. Reaction R02082. No gene is listed for this step.
4) (R)-Mevalonate <=> (R)-5-Phosphomevalonate. ATP + (R)-Mevalonate <=> ADP + (R)-5-Phosphomevalonate (R02245, EC 2.7.1.36). Catalysed by mevalonate kinase: mvaK1 (MGAS9429_Spy0737).
5) (R)-5-Phosphomevalonate <=> (R)-5-Diphosphomevalonate. ATP + (R)-5-Phosphomevalonate <=> ADP + (R)-5-Diphosphomevalonate (R03245, EC 2.7.4.2). Catalysed by phosphomevalonate kinase: mvaK2 (MGAS9429_Spy0739).
6) (R)-5-Diphosphomevalonate <=> Isopentenyl diphosphate. ATP + (R)-5-Diphosphomevalonate <=> ADP + Orthophosphate + Isopentenyl diphosphate + CO2 (R01121, EC 4.1.1.33). Catalysed by diphosphomevalonate decarboxylase: mvaD (MGAS9429_Spy0738).
7) Isopentenyl diphosphate <=> Dimethylallyl diphosphate (R01123, EC 5.3.3.2). Catalysed by isopentenyl-diphosphate Delta-isomerase: MGAS9429_Spy0740.

## Ornithine-ammonia cycle (module M00978, partly present)
1) Ammonia <=> L-Glutamine. ATP + L-Glutamate + Ammonia <=> ADP + Orthophosphate + L-Glutamine (R00253, EC 6.3.1.2). Catalysed by glutamine synthetase: glnA (MGAS9429_Spy1601).
2) L-Glutamine <=> Carbamoyl phosphate. 2 ATP + L-Glutamine + HCO3- + H2O <=> 2 ADP + Orthophosphate + L-Glutamate + Carbamoyl phosphate (R00575, EC 6.3.5.5). Catalysed by carbamoyl-phosphate synthase large subunit: carB (MGAS9429_Spy0699); carbamoyl-phosphate synthase small subunit: carA (MGAS9429_Spy0697).
3) Carbamoyl phosphate <=> L-Citrulline. Carbamoyl phosphate + L-Ornithine <=> Orthophosphate + L-Citrulline (R01398, EC 2.1.3.3). Catalysed by ornithine carbamoyltransferase: arcB (MGAS9429_Spy1267).
4) L-Citrulline <=> N-(L-Arginino)succinate. Reaction R01954. No gene is listed for this step.
5) N-(L-Arginino)succinate <=> L-Arginine. Reaction R01086. No gene is listed for this step.
6) L-Arginine <=> CO2 + Ammonia. Reaction R13308. No gene is listed for this step.

## Further reactions
  (S)-3-Hydroxy-3-methylglutaryl-CoA <=> (R)-Mevalonate. (R)-Mevalonate + CoA + 2 NAD+ <=> (S)-3-Hydroxy-3-methylglutaryl-CoA + 2 NADH + 2 H+ (R02081, EC 1.1.1.88). Catalysed by hydroxymethylglutaryl-CoA reductase: MGAS9429_Spy0742.
  3-Methyl-2-oxobutanoic acid <=> L-Valine. L-Valine + 2-Oxoglutarate <=> 3-Methyl-2-oxobutanoic acid + L-Glutamate (R01214, EC 2.6.1.42). Catalysed by branched-chain amino acid aminotransferase: bcaT (MGAS9429_Spy0769).
  (S)-3-Methyl-2-oxopentanoic acid <=> L-Isoleucine. L-Isoleucine + 2-Oxoglutarate <=> (S)-3-Methyl-2-oxopentanoic acid + L-Glutamate (R02199, EC 2.6.1.42). Catalysed by branched-chain amino acid aminotransferase: bcaT.
  Glycine <=> L-Serine. 5,10-Methylenetetrahydrofolate + Glycine + H2O <=> Tetrahydrofolate + L-Serine (R00945, EC 2.1.2.1). Catalysed by glycine hydroxymethyltransferase: glyA (MGAS9429_Spy0984).
  Glycine <=> Ammonia. Glycine + Tetrahydrofolate + NAD+ <=> 5,10-Methylenetetrahydrofolate + Ammonia + CO2 + NADH + H+ (R01221, EC 1.4.1.27). Catalysed by dihydrolipoyl dehydrogenase: acoL (MGAS9429_Spy0869).
  5-Amino-6-(5'-phospho-D-ribitylamino)uracil <=> 5-Amino-6-(1-D-ribitylamino)uracil. 5-Amino-6-(5'-phospho-D-ribitylamino)uracil + H2O <=> 5-Amino-6-(1-D-ribitylamino)uracil + Orthophosphate (R07280, EC 3.1.3.104). Catalysed by 5-amino-6-(5-phospho-D-ribitylamino)uracil phosphatase: MGAS9429_Spy1480.
  Riboflavin <=> FMN. ATP + Riboflavin <=> ADP + FMN (R00549, EC 2.7.1.26). Catalysed by riboflavin kinase / FMN adenylyltransferase: mreA (MGAS9429_Spy1064).
  FMN <=> FAD. ATP + FMN <=> Diphosphate + FAD (R00161, EC 2.7.7.2). Catalysed by riboflavin kinase / FMN adenylyltransferase: mreA.
  D-Fructose 6-phosphate <=> D-Mannose 6-phosphate. D-Mannose 6-phosphate <=> D-Fructose 6-phosphate (R00772, EC 5.3.1.8). Catalysed by mannose-6-phosphate isomerase: pmi (MGAS9429_Spy1541).
  Anthraniloyl-CoA <=> 2-Methylquinolin-4-ol. Anthraniloyl-CoA + 2 Malonyl-CoA <=> 2-Methylquinolin-4-ol + 3 CO2 + 3 CoA (R12049, EC 2.3.1.-). Catalysed by acyl carrier protein: acpP2 (MGAS9429_Spy0021), acpP (MGAS9429_Spy1495).
  L-Methionine <=> S-Adenosyl-L-methionine. Orthophosphate + Diphosphate + S-Adenosyl-L-methionine <=> ATP + L-Methionine + H2O (R00177, EC 2.5.1.6). Catalysed by S-adenosylmethionine synthetase: metK1 (MGAS9429_Spy0444), metK2 (MGAS9429_Spy1152).
  Chorismate <=> Anthranilate. Chorismate + Ammonia <=> Anthranilate + Pyruvate + H2O (R00985, EC 4.1.3.27). Catalysed by anthranilate synthase component II: trpG (MGAS9429_Spy1703).
  Chorismate <=> Anthranilate. Chorismate + L-Glutamine <=> Anthranilate + Pyruvate + L-Glutamate (R00986, EC 4.1.3.27). Catalysed by anthranilate synthase component II: trpG.
  2-Dehydropantoate <=> (R)-Pantoate. (R)-Pantoate + NADP+ <=> 2-Dehydropantoate + NADPH + H+ (R02472, EC 1.1.1.169). Catalysed by 2-dehydropantoate 2-reductase: apbA (MGAS9429_Spy0714).
  Chorismate <=> Prephenate (R01715, EC 5.4.99.5). Catalysed by chorismate mutase: MGAS9429_Spy0602.
  trans,trans-Farnesyl diphosphate <=> di-trans,poly-cis-Undecaprenyl diphosphate. trans,trans-Farnesyl diphosphate + 8 Isopentenyl diphosphate <=> di-trans,poly-cis-Undecaprenyl diphosphate + 8 Diphosphate (R06447, EC 2.5.1.31). Catalysed by undecaprenyl diphosphate synthase: uppS (MGAS9429_Spy1677).
  Acyl-carrier protein + Malonyl-CoA <=> Malonyl-[acyl-carrier protein]. Malonyl-CoA + Acyl-carrier protein <=> CoA + Malonyl-[acyl-carrier protein] (R01626, EC 2.3.1.39). Catalysed by [acyl-carrier-protein] S-malonyltransferase: fabD (MGAS9429_Spy1493).
  Acetyl-CoA <=> Malonyl-CoA. ATP + Acetyl-CoA + HCO3- <=> ADP + Orthophosphate + Malonyl-CoA (R00742, EC 6.4.1.2). Catalysed by acetyl-CoA carboxylase, biotin carboxylase subunit: accC (MGAS9429_Spy1488); acetyl-CoA carboxylase carboxyl transferase subunit alpha: accD (MGAS9429_Spy1486); acetyl-CoA carboxylase carboxyl transferase subunit beta: accA (MGAS9429_Spy1487); acetyl-CoA carboxylase biotin carboxyl carrier protein: accB (MGAS9429_Spy1490).
  Malonyl-CoA <=> Dodecanoyl-[acyl-carrier protein]. Malonyl-CoA + Acetyl-CoA <=> Dodecanoyl-[acyl-carrier protein] (R11671). Catalysed by 3-oxoacyl-[acyl-carrier protein] reductase: MGAS9429_Spy0362, MGAS9429_Spy1492; [acyl-carrier-protein] S-malonyltransferase: fabD.
  Pyruvate <=> Phosphoenolpyruvate. ATP + Pyruvate <=> ADP + Phosphoenolpyruvate (R00200, EC 2.7.1.40). Catalysed by pyruvate kinase: pyk (MGAS9429_Spy1092).
  Pyruvate <=> Acetyl-CoA. Pyruvate + CoA + NAD+ <=> Acetyl-CoA + CO2 + NADH + H+ (R00209, EC 1.2.1.104). Catalysed by pyruvate dehydrogenase E1 component subunit alpha: acoA (MGAS9429_Spy0865); pyruvate dehydrogenase E1 component subunit beta: acoB (MGAS9429_Spy0866); dihydrolipoyl dehydrogenase: acoL; pyruvate dehydrogenase E2 component (dihydrolipoyllysine-residue acetyltransferase): acoC (MGAS9429_Spy0867).
  Dimethylallyl diphosphate <=> tRNA containing 6-isopentenyladenosine. Dimethylallyl diphosphate + tRNA adenine <=> Diphosphate + tRNA containing 6-isopentenyladenosine (R01122, EC 2.5.1.75). Catalysed by tRNA dimethylallyltransferase: miaA (MGAS9429_Spy0779).
  Diacetyl <=> (S)-Acetoin. Diacetyl + NADH + H+ <=> (S)-Acetoin + NAD+ (R09078, EC 1.1.1.304). Catalysed by meso-butanediol dehydrogenase / (S,S)-butanediol dehydrogenase / diacetyl reductase: MGAS9429_Spy0525.
  L-Valine <=> 3-Methyl-2-oxobutanoic acid. L-Valine + Pyruvate <=> 3-Methyl-2-oxobutanoic acid + L-Alanine (R01215, EC 2.6.1.66). Catalysed by alanine-synthesizing transaminase: MGAS9429_Spy1514.
  2-Oxoglutarate <=> Succinyl-CoA. 2-Oxoglutarate + CoA + NAD+ <=> Succinyl-CoA + CO2 + NADH + H+ (R08549, EC 1.2.1.105). Catalysed by dihydrolipoyl dehydrogenase: acoL.
  L-Glutamate <=> L-Glutamyl 5-phosphate. ATP + L-Glutamate <=> ADP + L-Glutamyl 5-phosphate (R00239, EC 2.7.2.11). Catalysed by glutamate 5-kinase: MGAS9429_Spy1369.
  3-Phospho-D-glycerate <=> 3-Phospho-D-glyceroyl phosphate. ATP + 3-Phospho-D-glycerate <=> ADP + 3-Phospho-D-glyceroyl phosphate (R01512, EC 2.7.2.3). Catalysed by phosphoglycerate kinase: pgk (MGAS9429_Spy1604).
  L-Serine <=> Pyruvate. L-Serine <=> Pyruvate + Ammonia (R00220, EC 4.3.1.17). Catalysed by L-serine dehydratase: sdhB (MGAS9429_Spy1852), sdhA (MGAS9429_Spy1853).
  L-Cystathionine <=> L-Homocysteine. L-Cystathionine + H2O <=> L-Homocysteine + Ammonia + Pyruvate (R01286, EC 4.4.1.13). Catalysed by cysteine-S-conjugate beta-lyase: metB (MGAS9429_Spy0148).
  2-Oxo-5-methylthiopentanoic acid <=> Homomethionine. 2-Oxo-5-methylthiopentanoic acid + L-Amino acid <=> Homomethionine + 2-Oxo acid (R08622, EC 2.6.1.-). Catalysed by branched-chain amino acid aminotransferase: bcaT.
  D-Glycerate <=> 2-Phospho-D-glycerate. D-Glycerate + ATP <=> 2-Phospho-D-glycerate + ADP (R08572, EC 2.7.1.165). Catalysed by glycerate 2-kinase: MGAS9429_Spy1623.
  2-Phospho-D-glycerate <=> Phosphoenolpyruvate. 2-Phospho-D-glycerate <=> Phosphoenolpyruvate + H2O (R00658, EC 4.2.1.11). Catalysed by enolase 1/2/3: eno (MGAS9429_Spy0609).
  2-Phospho-D-glycerate <=> 3-Phospho-D-glycerate (R01518, EC 5.4.2.11). Catalysed by 2,3-bisphosphoglycerate-dependent phosphoglycerate mutase: gpmA (MGAS9429_Spy1212).
  Ammonia <=> Carbamoyl phosphate. ATP + Ammonia + HCO3- <=> ADP + Carbamoyl phosphate + H2O (R00150, EC 2.7.2.2). Catalysed by carbamate kinase: arcC (MGAS9429_Spy1264).
  Ammonia <=> L-Glutamine. L-Glutamine + H2O <=> L-Glutamate + Ammonia (R00256, EC 6.3.5.5). Catalysed by carbamoyl-phosphate synthase large subunit: carB; carbamoyl-phosphate synthase small subunit: carA.
  L-Proline <=> (S)-1-Pyrroline-5-carboxylate. L-Proline + NAD+ <=> (S)-1-Pyrroline-5-carboxylate + NADH + H+ (R01248, EC 1.5.1.2). Catalysed by pyrroline-5-carboxylate reductase: proC (MGAS9429_Spy0097).
  L-Proline <=> (S)-1-Pyrroline-5-carboxylate. L-Proline + NADP+ <=> (S)-1-Pyrroline-5-carboxylate + NADPH + H+ (R01251, EC 1.5.1.2). Catalysed by pyrroline-5-carboxylate reductase: proC.
  ATP + Glycerol <=> ADP + sn-Glycerol 3-phosphate (R00847, EC 2.7.1.30). Catalysed by glycerol kinase: glpK (MGAS9429_Spy1379).
  Links Glycerol and Glycerone. Glycerol + NAD+ <=> Glycerone + NADH + H+ (R01034, EC 1.1.1.6). Catalysed by glycerol dehydrogenase: gldA (MGAS9429_Spy1750).
  Phosphatidate <=> CDP-diacylglycerol. CTP + Phosphatidate <=> Diphosphate + CDP-diacylglycerol (R01799, EC 2.7.7.41). Catalysed by phosphatidate cytidylyltransferase: cdsA (MGAS9429_Spy1676).
  Phosphatidate <=> 1-Acyl-sn-glycerol 3-phosphate. Phosphatidate + CoA <=> 1-Acyl-sn-glycerol 3-phosphate + Acyl-CoA (R02241, EC 2.3.1.51). Catalysed by 1-acyl-sn-glycerol-3-phosphate acyltransferase: MGAS9429_Spy1197.
  1,2-Diacyl-sn-glycerol <=> Phosphatidate. ATP + 1,2-Diacyl-sn-glycerol <=> ADP + Phosphatidate (R02240, EC 2.7.1.107). Catalysed by diacylglycerol kinase (ATP): MGAS9429_Spy0628.
  ADP <=> ATP. ATP + NDP <=> ADP + Nucleoside triphosphate (R00331, EC 2.7.4.6). Catalysed by nucleoside-diphosphate kinase: MGAS9429_Spy0890.
  L-Glutamate 5-semialdehyde <=> L-Glutamyl 5-phosphate. L-Glutamate 5-semialdehyde + Orthophosphate + NADP+ <=> L-Glutamyl 5-phosphate + NADPH + H+ (R03313, EC 1.2.1.41). Catalysed by glutamate-5-semialdehyde dehydrogenase: proA (MGAS9429_Spy1368).
  sn-Glycerol 3-phosphate <=> Glycerone phosphate. sn-Glycerol 3-phosphate + NAD+ <=> Glycerone phosphate + NADH + H+ (R00842, EC 1.1.1.94). Catalysed by glycerol-3-phosphate dehydrogenase (NAD(P)+): gpsA (MGAS9429_Spy0195).
  sn-Glycerol 3-phosphate <=> Glycerone phosphate. sn-Glycerol 3-phosphate + NADP+ <=> Glycerone phosphate + NADPH + H+ (R00844, EC 1.1.1.94). Catalysed by glycerol-3-phosphate dehydrogenase (NAD(P)+): gpsA.
  sn-Glycerol 3-phosphate <=> Glycerone phosphate. sn-Glycerol 3-phosphate + Oxygen <=> Glycerone phosphate + Hydrogen peroxide (R00846, EC 1.1.3.21). Catalysed by alpha-glycerophosphate oxidase: glpO (MGAS9429_Spy1378).
  sn-Glycerol 3-phosphate <=> 1-Acyl-sn-glycerol 3-phosphate. Acyl phosphate + sn-Glycerol 3-phosphate <=> 1-Acyl-sn-glycerol 3-phosphate + Orthophosphate (R12241, EC 2.3.1.275). Catalysed by acyl phosphate:glycerol-3-phosphate acyltransferase: MGAS9429_Spy0766.
  D-Ribulose 5-phosphate <=> D-Xylulose 5-phosphate (R01529, EC 5.1.3.1). Catalysed by ribulose-phosphate 3-epimerase: rpe (MGAS9429_Spy0226).
  D-Fructose 6-phosphate <=> D-Fructose 1,6-bisphosphate. ATP + D-Fructose 6-phosphate <=> ADP + D-Fructose 1,6-bisphosphate (R00756, EC 2.7.1.11). Catalysed by 6-phosphofructokinase 1: pfk (MGAS9429_Spy1093).
  D-Fructose 1,6-bisphosphate <=> Glycerone phosphate + D-Glyceraldehyde 3-phosphate (R01068, EC 4.1.2.13). Catalysed by fructose-bisphosphate aldolase, class II: fba (MGAS9429_Spy1610).
  D-Glyceraldehyde 3-phosphate <=> Glycerone phosphate (R01015, EC 5.3.1.1). Catalysed by triosephosphate isomerase (TIM): tpi (MGAS9429_Spy0499).
  D-Glyceraldehyde 3-phosphate <=> 3-Phospho-D-glyceroyl phosphate. D-Glyceraldehyde 3-phosphate + Orthophosphate + NAD+ <=> 3-Phospho-D-glyceroyl phosphate + NADH + H+ (R01061, EC 1.2.1.12). Catalysed by glyceraldehyde 3-phosphate dehydrogenase (phosphorylating): plr (MGAS9429_Spy0235).
  D-Glyceraldehyde 3-phosphate + D-Fructose 6-phosphate <=> D-Erythrose 4-phosphate + D-Xylulose 5-phosphate. D-Fructose 6-phosphate + D-Glyceraldehyde 3-phosphate <=> D-Erythrose 4-phosphate + D-Xylulose 5-phosphate (R01067, EC 2.2.1.1). Catalysed by transketolase: tkt (MGAS9429_Spy1373).
  D-Glyceraldehyde 3-phosphate + Sedoheptulose 7-phosphate <=> D-Xylulose 5-phosphate + D-Ribose 5-phosphate. Sedoheptulose 7-phosphate + D-Glyceraldehyde 3-phosphate <=> D-Ribose 5-phosphate + D-Xylulose 5-phosphate (R01641, EC 2.2.1.1). Catalysed by transketolase: tkt.
  D-Ribose 5-phosphate <=> 5-Phospho-alpha-D-ribose 1-diphosphate. ATP + D-Ribose 5-phosphate <=> AMP + 5-Phospho-alpha-D-ribose 1-diphosphate (R01049, EC 2.7.6.1). Catalysed by ribose-phosphate pyrophosphokinase: prsA2 (MGAS9429_Spy0018), MGAS9429_Spy0964.
  D-Ribose 5-phosphate <=> D-Ribulose 5-phosphate (R01056, EC 5.3.1.6). Catalysed by ribose 5-phosphate isomerase A: rpiA (MGAS9429_Spy0751).
  D-Glyceraldehyde 3-phosphate + Sedoheptulose 7-phosphate <=> D-Erythrose 4-phosphate + D-Fructose 6-phosphate. Sedoheptulose 7-phosphate + D-Glyceraldehyde 3-phosphate <=> D-Erythrose 4-phosphate + D-Fructose 6-phosphate (R08575, EC 2.2.1.2). Catalysed by transaldolase: MGAS9429_Spy1374, MGAS9429_Spy1662, mipB (MGAS9429_Spy1751).
  2-Oxoadipate <=> Glutaryl-CoA. 2-Oxoadipate + CoA + NAD+ <=> Glutaryl-CoA + CO2 + NADH + H+ (R01933, EC 1.2.1.-). Catalysed by dihydrolipoyl dehydrogenase: acoL.
  L-Arginine <=> L-Citrulline. L-Arginine + H2O <=> L-Citrulline + Ammonia (R00552, EC 3.5.3.6). Catalysed by arginine deiminase: arcA (MGAS9429_Spy1269).
  D-Glucose 1-phosphate <=> alpha-D-Glucose 6-phosphate (R00959, EC 5.4.2.2). Catalysed by phosphoglucomutase: pgmA (MGAS9429_Spy1041), MGAS9429_Spy1229.
  alpha-D-Glucose 6-phosphate <=> beta-D-Glucose 6-phosphate (R02739, EC 5.3.1.9). Catalysed by glucose-6-phosphate isomerase: pgi (MGAS9429_Spy0187).
  alpha-D-Glucose 6-phosphate <=> beta-D-Fructose 6-phosphate (R02740, EC 5.3.1.9). Catalysed by glucose-6-phosphate isomerase: pgi.
  alpha-D-Glucose 6-phosphate <=> D-Fructose 6-phosphate (R13199, EC 5.3.1.9). Catalysed by glucose-6-phosphate isomerase: pgi.
  D-Glucose 1-phosphate <=> D-Glucose 6-phosphate (R08639, EC 5.4.2.2). Catalysed by phosphoglucomutase: pgmA, MGAS9429_Spy1229.
  D-Glucose 6-phosphate <=> D-Glucose. ATP + D-Glucose <=> ADP + D-Glucose 6-phosphate (R00299, EC 2.7.1.2). Catalysed by glucokinase: glcK (MGAS9429_Spy1252).
  D-Glucose 6-phosphate <=> D-Fructose 6-phosphate (R00771, EC 5.3.1.9). Catalysed by glucose-6-phosphate isomerase: pgi.
  1D-myo-Inositol 3-phosphate <=> myo-Inositol. 1D-myo-Inositol 3-phosphate + H2O <=> myo-Inositol + Orthophosphate (R01187, EC 3.1.3.25). Catalysed by myo-inositol-1(or 4)-monophosphatase: MGAS9429_Spy1061.
  Starch <=> D-Glucose 1-phosphate. Starch + Orthophosphate <=> Amylose + D-Glucose 1-phosphate (R02111, EC 2.4.1.1). Catalysed by glycogen phosphorylase: glgP (MGAS9429_Spy1101); 4-alpha-glucanotransferase: malM (MGAS9429_Spy1102).
  Aminofructose 6-phosphate <=> Iminoerythrose 4-phosphate. Aminofructose 6-phosphate + D-Ribose 5-phosphate <=> Iminoerythrose 4-phosphate + Sedoheptulose 7-phosphate (R06590, EC 2.2.1.1). Catalysed by transketolase: tkt.
  AMP <=> ADP. ATP + AMP <=> 2 ADP (R00127, EC 2.7.4.3). Catalysed by adenylate kinase: adk (MGAS9429_Spy0065).
  IMP <=> 1-(5'-Phosphoribosyl)-5-formamido-4-imidazolecarboxamide. IMP + H2O <=> 1-(5'-Phosphoribosyl)-5-formamido-4-imidazolecarboxamide (R01127, EC 3.5.4.10). Catalysed by phosphoribosylaminoimidazolecarboxamide formyltransferase / IMP cyclohydrolase: MGAS9429_Spy0027.
  IMP <=> Xanthosine 5'-phosphate. IMP + NAD+ + H2O <=> Xanthosine 5'-phosphate + NADH + H+ (R01130, EC 1.1.1.205). Catalysed by IMP dehydrogenase: guaB (MGAS9429_Spy1868).
  Xanthosine 5'-phosphate <=> Xanthine. Xanthosine 5'-phosphate + Diphosphate <=> Xanthine + 5-Phospho-alpha-D-ribose 1-diphosphate (R02142, EC 2.4.2.22, 2.4.2.8). Catalysed by hypoxanthine phosphoribosyltransferase: MGAS9429_Spy0012; xanthine phosphoribosyltransferase: xpt (MGAS9429_Spy0975).
  Xanthosine <=> Xanthine. Xanthosine + Orthophosphate <=> Xanthine + alpha-D-Ribose 1-phosphate (R02297, EC 2.4.2.1). Catalysed by purine-nucleoside phosphorylase: punA (MGAS9429_Spy0754); purine-nucleoside phosphorylase: deoD2 (MGAS9429_Spy0755).
  L-Asparagine <=> L-Aspartate. ATP + L-Aspartate + Ammonia <=> AMP + Diphosphate + L-Asparagine (R00483, EC 6.3.1.1). Catalysed by aspartate--ammonia ligase: asnA (MGAS9429_Spy1263).
  L-Asparagine <=> L-Aspartate. L-Asparagine + H2O <=> L-Aspartate + Ammonia (R00485, EC 3.5.1.1). Catalysed by L-asparaginase: asnB (MGAS9429_Spy1517).
  (S)-Lactate <=> Pyruvate. (S)-Lactate + NAD+ <=> Pyruvate + NADH + H+ (R00703, EC 1.1.1.27). Catalysed by L-lactate dehydrogenase: ldh (MGAS9429_Spy0991).
  Ethanol <=> Acetaldehyde. Ethanol + NAD+ <=> Acetaldehyde + NADH + H+ (R00754, EC 1.1.1.1). Catalysed by acetaldehyde dehydrogenase / alcohol dehydrogenase: adh2 (MGAS9429_Spy0040); alcohol dehydrogenase, propanol-preferring: adhA (MGAS9429_Spy0041).
  5-Phosphoribosylamine <=> 5-Phospho-alpha-D-ribose 1-diphosphate. 5-Phosphoribosylamine + Diphosphate + L-Glutamate <=> L-Glutamine + 5-Phospho-alpha-D-ribose 1-diphosphate + H2O (R01072, EC 2.4.2.14). Catalysed by amidophosphoribosyltransferase: purF (MGAS9429_Spy0024).
  L-Leucine <=> 4-Methyl-2-oxopentanoate. L-Leucine + 2-Oxoglutarate <=> 4-Methyl-2-oxopentanoate + L-Glutamate (R01090, EC 2.6.1.42). Catalysed by branched-chain amino acid aminotransferase: bcaT.
  beta-D-Glucose <=> beta-D-Glucose 6-phosphate. ATP + beta-D-Glucose <=> ADP + beta-D-Glucose 6-phosphate (R01600, EC 2.7.1.2). Catalysed by glucokinase: glcK.
  Apo-[acyl-carrier protein] <=> Acyl-carrier protein. CoA + Apo-[acyl-carrier protein] <=> Adenosine 3',5'-bisphosphate + Acyl-carrier protein (R01625, EC 2.7.8.7). Catalysed by holo-[acyl-carrier protein] synthase: alr (MGAS9429_Spy1537).
  alpha-D-Glucose <=> alpha-D-Glucose 6-phosphate. ATP + alpha-D-Glucose <=> ADP + alpha-D-Glucose 6-phosphate (R01786, EC 2.7.1.2). Catalysed by glucokinase: glcK.
  (R,R)-Butane-2,3-diol <=> (R)-Acetoin. (R,R)-Butane-2,3-diol + NAD+ <=> (R)-Acetoin + NADH + H+ (R02946, EC 1.1.1.4). Catalysed by meso-butanediol dehydrogenase / (S,S)-butanediol dehydrogenase / diacetyl reductase: MGAS9429_Spy0525.
  (S,S)-Butane-2,3-diol <=> (S)-Acetoin. (S,S)-Butane-2,3-diol + NAD+ <=> (S)-Acetoin + NADH + H+ (R03707, EC 1.1.1.76). Catalysed by meso-butanediol dehydrogenase / (S,S)-butanediol dehydrogenase / diacetyl reductase: MGAS9429_Spy0525.
  5-Phosphoribosylamine <=> 5'-Phosphoribosylglycinamide. ATP + 5-Phosphoribosylamine + Glycine <=> ADP + Orthophosphate + 5'-Phosphoribosylglycinamide (R04144, EC 6.3.4.13). Catalysed by phosphoribosylamine---glycine ligase: purD (MGAS9429_Spy0029).
  5'-Phosphoribosylglycinamide <=> 5'-Phosphoribosyl-N-formylglycinamide. 10-Formyltetrahydrofolate + 5'-Phosphoribosylglycinamide <=> Tetrahydrofolate + 5'-Phosphoribosyl-N-formylglycinamide (R04325, EC 2.1.2.2). Catalysed by phosphoribosylglycinamide formyltransferase 1: purN (MGAS9429_Spy0026).
  5'-Phosphoribosyl-N-formylglycinamide <=> 2-(Formamido)-N1-(5'-phosphoribosyl)acetamidine. ATP + 5'-Phosphoribosyl-N-formylglycinamide + L-Glutamine + H2O <=> ADP + Orthophosphate + 2-(Formamido)-N1-(5'-phosphoribosyl)acetamidine + L-Glutamate (R04463, EC 6.3.5.3). Catalysed by phosphoribosylformylglycinamidine synthase: MGAS9429_Spy0023.
  2-(Formamido)-N1-(5'-phosphoribosyl)acetamidine <=> Aminoimidazole ribotide. ATP + 2-(Formamido)-N1-(5'-phosphoribosyl)acetamidine <=> ADP + Orthophosphate + Aminoimidazole ribotide (R04208, EC 6.3.3.1). Catalysed by phosphoribosylformylglycinamidine cyclo-ligase: purM (MGAS9429_Spy0025).
  Aminoimidazole ribotide <=> 5-Carboxyamino-1-(5-phospho-D-ribosyl)imidazole. ATP + Aminoimidazole ribotide + HCO3- <=> ADP + Orthophosphate + 5-Carboxyamino-1-(5-phospho-D-ribosyl)imidazole (R07404, EC 6.3.4.18). Catalysed by 5-(carboxyamino)imidazole ribonucleotide synthase: purK (MGAS9429_Spy0031).
  5-Carboxyamino-1-(5-phospho-D-ribosyl)imidazole <=> 1-(5-Phospho-D-ribosyl)-5-amino-4-imidazolecarboxylate (R07405, EC 5.4.99.18). Catalysed by 5-(carboxyamino)imidazole ribonucleotide mutase: purE (MGAS9429_Spy0030).
  1-(5-Phospho-D-ribosyl)-5-amino-4-imidazolecarboxylate <=> 1-(5'-Phosphoribosyl)-5-amino-4-(N-succinocarboxamide)-imidazole. ATP + 1-(5-Phospho-D-ribosyl)-5-amino-4-imidazolecarboxylate + L-Aspartate <=> ADP + Orthophosphate + 1-(5'-Phosphoribosyl)-5-amino-4-(N-succinocarboxamide)-imidazole (R04591, EC 6.3.2.6). Catalysed by phosphoribosylaminoimidazole-succinocarboxamide synthase: MGAS9429_Spy0022.
  1-(5'-Phosphoribosyl)-5-amino-4-(N-succinocarboxamide)-imidazole <=> 1-(5'-Phosphoribosyl)-5-amino-4-imidazolecarboxamide. 1-(5'-Phosphoribosyl)-5-amino-4-(N-succinocarboxamide)-imidazole <=> Fumarate + 1-(5'-Phosphoribosyl)-5-amino-4-imidazolecarboxamide (R04559, EC 4.3.2.2). Catalysed by adenylosuccinate lyase: purB (MGAS9429_Spy0034).
  1-(5'-Phosphoribosyl)-5-amino-4-imidazolecarboxamide <=> 1-(5'-Phosphoribosyl)-5-formamido-4-imidazolecarboxamide. 10-Formyltetrahydrofolate + 1-(5'-Phosphoribosyl)-5-amino-4-imidazolecarboxamide <=> Tetrahydrofolate + 1-(5'-Phosphoribosyl)-5-formamido-4-imidazolecarboxamide (R04560, EC 2.1.2.3). Catalysed by phosphoribosylaminoimidazolecarboxamide formyltransferase / IMP cyclohydrolase: MGAS9429_Spy0027.
  meso-2,3-Butanediol <=> (R)-Acetoin. meso-2,3-Butanediol + NAD+ <=> (R)-Acetoin + NADH + H+ (R10505, EC 1.1.1.-). Catalysed by meso-butanediol dehydrogenase / (S,S)-butanediol dehydrogenase / diacetyl reductase: MGAS9429_Spy0525.
  Links Sinigrin and Sinigrin-6-phosphate. Sinigrin + Protein N(pi)-phospho-L-histidine <=> Sinigrin-6-phosphate + Protein histidine (R13791, EC 2.7.1.-). Catalysed by beta-glucoside PTS system EIICBA component: MGAS9429_Spy0467.
  UDP-glucose <=> D-Glucose 1-phosphate. UTP + D-Glucose 1-phosphate <=> Diphosphate + UDP-glucose (R00289, EC 2.7.7.9). Catalysed by UTP--glucose-1-phosphate uridylyltransferase: hasC2 (MGAS9429_Spy0194), hasC (MGAS9429_Spy1864).
  D-Fructose <=> D-Fructose 6-phosphate. ATP + D-Fructose <=> ADP + D-Fructose 6-phosphate (R00760, EC 2.7.1.4). Catalysed by fructokinase: scrK (MGAS9429_Spy1543).
  Sucrose <=> D-Fructose. Sucrose + H2O <=> D-Fructose + D-Glucose (R00801, EC 3.2.1.26). Catalysed by beta-fructofuranosidase: scrB (MGAS9429_Spy1547).
  Enzyme N6-(dihydrolipoyl)lysine + NAD+ <=> Enzyme N6-(lipoyl)lysine + NADH + H+ (R07618, EC 1.8.1.4). Catalysed by dihydrolipoyl dehydrogenase: acoL.
  Sinigrin-6-phosphate + H2O <=> Allyl isothiocyanate + Sulfate + D-Glucose 6-phosphate (R13792, EC 3.2.1.86). Catalysed by 6-phospho-beta-glucosidase: bglA (MGAS9429_Spy0468), bglA2 (MGAS9429_Spy1128), MGAS9429_Spy1307.

## Other genes on the map
  plsX (MGAS9429_Spy0020): fatty acid/phospholipid synthesis protein [K03621; EC 2.3.1.274]

## Modules complete in this genome
  Cysteine biosynthesis, serine => cysteine (M00021)
  Shikimate pathway, phosphoenolpyruvate + erythrose-4P => chorismate (M00022)
  C10-C20 isoprenoid biosynthesis, bacteria (M00364)
  dTDP-L-Rha biosynthesis, Glc-1P => dTDP-L-Rha (M00793)

## Related pathways
  Glycolysis / Gluconeogenesis; Citrate cycle (TCA cycle); Pentose phosphate pathway; Ascorbate and aldarate metabolism; Mycolic acid biosynthesis; Arginine biosynthesis; Purine metabolism; Alanine, aspartate and glutamate metabolism; Glycine, serine and threonine metabolism; Cysteine and methionine metabolism; Valine, leucine and isoleucine degradation; Valine, leucine and isoleucine biosynthesis; Carbapenem biosynthesis; Histidine metabolism; Tryptophan metabolism; Phenylalanine, tyrosine and tryptophan biosynthesis; Cyanoamino acid metabolism; Starch and sucrose metabolism; Streptomycin biosynthesis; Polyketide sugar unit biosynthesis; Acarbose and validamycin biosynthesis; Glycerophospholipid metabolism; Glyoxylate and dicarboxylate metabolism; Butanoate metabolism; Riboflavin metabolism; Pantothenate and CoA biosynthesis; Terpenoid backbone biosynthesis; Biosynthesis of various plant secondary metabolites
